One subsystem of Generated from BioCyc Pathway/Genome Database (SystemsBioinformatics/pub-data), a genome-scale metabolic model of an organism or community that the file does not name: 3 reactions and 6 genes.

1. P-protein, EC 1.4.4.2
   a [glycine-cleavage complex H protein] N6-lipoyl-L-lysine + glycine + H+ ⇌ a [glycine-cleavage complex H protein] N6-aminomethyldihydrolipoyl-L-lysine + CO2  (CCO-CYTOSOL)
   Genes: BP0197
   Note: BIOCYC: GCVP-RXN

2. S-aminomethyldihydrolipoylprotein:(6S)-tetrahydrofolate aminomethyltransferase (ammonia-forming), EC 2.1.2.10
   a tetrahydrofolate + a [glycine-cleavage complex H protein] N6-aminomethyldihydrolipoyl-L-lysine ⇌ a [glycine-cleavage complex H protein] N6-dihydrolipoyl-L-lysine + a 5,10-methylenetetrahydrofolate + ammonium  (CCO-CYTOSOL)
   Genes: BP0195
   Note: BIOCYC: GCVT-RXN

3. RXN-8629, EC 1.8.1.4
   a [glycine-cleavage complex H protein] N6-dihydrolipoyl-L-lysine + NAD+ ⇌ a [glycine-cleavage complex H protein] N6-lipoyl-L-lysine + NADH + H+  (CCO-CYTOSOL)
   Genes: (BP1729) or (BP1126) or (BP0995) or (BP0618)
   Note: BIOCYC: RXN-8629

Subsystem: GLYCLEAV-PWY, 1CMET2-PWY